# Metabolic pathways - Drosophila serrata (part 3 of 9)
KEGG pathway dsr01100
Organism: Drosophila serrata (Eukaryotes > Animals > Insects > Diptera)
Genes are placed on KEGG's reference pathway by orthology. The organism may not use every step.

## Pyrimidine ribonucleotide biosynthesis, UMP => UDP/UTP,CDP/CTP (module M00052, complete in this genome)
(4) CTP <=> CDP. ATP + CDP <=> ADP + CTP (R00570, EC 2.7.4.6). Catalysed by nucleoside-diphosphate kinase: nmdyn-D6, awd, 110186370, nmdyn-D7.

## C1-unit interconversion, eukaryotes (module M00141, complete in this genome)
(1) Tetrahydrofolate <=> 5,10-Methylenetetrahydrofolate. 5,10-Methylenetetrahydrofolate + Glycine + H2O <=> Tetrahydrofolate + L-Serine (R00945, EC 2.1.2.1). Catalysed by glycine hydroxymethyltransferase: Shmt (110181477).
(2) 5,10-Methylenetetrahydrofolate <=> 5,10-Methenyltetrahydrofolate. 5,10-Methylenetetrahydrofolate + NADP+ <=> 5,10-Methenyltetrahydrofolate + NADPH (R01220, EC 1.5.1.5). Catalysed by methylenetetrahydrofolate dehydrogenase (NADP+) / methenyltetrahydrofolate cyclohydrolase / formyltetrahydrofolate synthetase: pug (110189968). Alternatively: 5,10-Methylenetetrahydrofolate + NAD+ <=> 5,10-Methenyltetrahydrofolate + NADH (R01218, EC 1.5.1.15). Catalysed by methylenetetrahydrofolate dehydrogenase(NAD+) / 5,10-methenyltetrahydrofolate cyclohydrolase: Nmdmc (110186939).
(3) 5,10-Methenyltetrahydrofolate <=> 10-Formyltetrahydrofolate. 5,10-Methenyltetrahydrofolate + H2O <=> 10-Formyltetrahydrofolate + H+ (R01655, EC 3.5.4.9). Catalysed by methylenetetrahydrofolate dehydrogenase (NADP+) / methenyltetrahydrofolate cyclohydrolase / formyltetrahydrofolate synthetase: pug; methylenetetrahydrofolate dehydrogenase(NAD+) / 5,10-methenyltetrahydrofolate cyclohydrolase: Nmdmc.
(4) 10-Formyltetrahydrofolate <=> Tetrahydrofolate. Tetrahydrofolate + Formate + ATP <=> ADP + Orthophosphate + 10-Formyltetrahydrofolate (R00943, EC 6.3.4.3). Catalysed by methylenetetrahydrofolate dehydrogenase (NADP+) / methenyltetrahydrofolate cyclohydrolase / formyltetrahydrofolate synthetase: pug.

## Tyrosine degradation, tyrosine => homogentisate (module M00044, complete in this genome)
(1) L-Tyrosine <=> 3-(4-Hydroxyphenyl)pyruvate. L-Tyrosine + 2-Oxoglutarate <=> 3-(4-Hydroxyphenyl)pyruvate + L-Glutamate (R00734, EC 2.6.1.1, 2.6.1.5). Catalysed by tyrosine aminotransferase: Tat; aspartate aminotransferase, cytoplasmic: Got1 (110189258); aspartate aminotransferase, mitochondrial: Got2 (110181292).
(2) 3-(4-Hydroxyphenyl)pyruvate <=> Homogentisate. 3-(4-Hydroxyphenyl)pyruvate + Oxygen <=> Homogentisate + CO2 (R02521, EC 1.13.11.27). Catalysed by 4-hydroxyphenylpyruvate dioxygenase: Hpd (110184665).
(3) Homogentisate <=> 4-Maleylacetoacetate. Homogentisate + Oxygen <=> 4-Maleylacetoacetate (R02519, EC 1.13.11.5). Catalysed by homogentisate 1,2-dioxygenase: hgo (110183168).
(4) 4-Maleylacetoacetate <=> 4-Fumarylacetoacetate (R03181, EC 5.2.1.2). Catalysed by maleylacetoacetate isomerase: 110188422, GstZ2 (110190847), 110191003.
(5) 4-Fumarylacetoacetate <=> Acetoacetate + Fumarate. Acetoacetate + Fumarate <=> 4-Fumarylacetoacetate + H2O (R01364, EC 3.7.1.2). Catalysed by fumarylacetoacetase: Faa (110178683).

## Coenzyme A biosynthesis, pantothenate => CoA (module M00120, complete in this genome)
(1) Pantothenate <=> D-4'-Phosphopantothenate. ATP + Pantothenate <=> ADP + D-4'-Phosphopantothenate (R03018, EC 2.7.1.33). Catalysed by type II pantothenate kinase: fbl (110184623), 110184893.
(2) D-4'-Phosphopantothenate <=> (R)-4'-Phosphopantothenoyl-L-cysteine. ATP + D-4'-Phosphopantothenate + L-Cysteine <=> AMP + Diphosphate + (R)-4'-Phosphopantothenoyl-L-cysteine (R04230, EC 6.3.2.51). Catalysed by phosphopantothenate---cysteine ligase (ATP): Ppcs (110188289).
(3) (R)-4'-Phosphopantothenoyl-L-cysteine <=> Pantetheine 4'-phosphate. (R)-4'-Phosphopantothenoyl-L-cysteine <=> Pantetheine 4'-phosphate + CO2 (R03269, EC 4.1.1.36). Catalysed by phosphopantothenoylcysteine decarboxylase: Ppcdc (110177778).
(4) Pantetheine 4'-phosphate <=> Dephospho-CoA. ATP + Pantetheine 4'-phosphate <=> Diphosphate + Dephospho-CoA (R03035, EC 2.7.7.3). Catalysed by phosphopantetheine adenylyltransferase / dephospho-CoA kinase: Ppat-Dpck (110176223).
(5) Dephospho-CoA <=> CoA. ATP + Dephospho-CoA <=> ADP + CoA (R00130, EC 2.7.1.24). Catalysed by dephospho-CoA kinase: Dpck (110177193); phosphopantetheine adenylyltransferase / dephospho-CoA kinase: Ppat-Dpck.

## Sphingosine biosynthesis (module M00099, complete in this genome)
(1) Palmitoyl-CoA <=> 3-Dehydrosphinganine. Palmitoyl-CoA + L-Serine <=> 3-Dehydrosphinganine + CoA + CO2 (R01281, EC 2.3.1.50). Catalysed by serine palmitoyltransferase: Spt-I (110179212), lace (110182377).
(2) 3-Dehydrosphinganine <=> Sphinganine. Sphinganine + NADP+ <=> 3-Dehydrosphinganine + NADPH + H+ (R02978, EC 1.1.1.102). Catalysed by 3-dehydrosphinganine reductase: Kdsr (110186974).
(3) Sphinganine <=> Dihydroceramide. Acyl-CoA + Sphinganine <=> CoA + Dihydroceramide (R06517, EC 2.3.1.291). Catalysed by sphingoid base N-palmitoyltransferase: schlank (110181935).
(4) Dihydroceramide <=> N-Acylsphingosine. Dihydroceramide + 2 Ferrocytochrome b5 + Oxygen + 2 H+ <=> N-Acylsphingosine + 2 Ferricytochrome b5 + 2 H2O (R06519, EC 1.14.19.17). Catalysed by sphingolipid 4-desaturase/C4-monooxygenase: ifc (110185704).
(5) N-Acylsphingosine <=> Sphingosine. N-Acylsphingosine + H2O <=> Fatty acid + Sphingosine (R01494, EC 3.5.1.23). Catalysed by alkaline ceramidase: bwa (110185815); neutral ceramidase: CDase (110186443).

## N-glycan precursor trimming (module M00073, complete in this genome)
(1) (Glc)3 (GlcNAc)2 (Man)9 (Asn)1 <=> (Glc)2 (GlcNAc)2 (Man)9 (Asn)1. H2O + G00009 <=> beta-D-Glucose + G00171 (R05979, EC 3.2.1.106). Catalysed by mannosyl-oligosaccharide glucosidase: GCS1 (110181677).
(2) (Glc)2 (GlcNAc)2 (Man)9 (Asn)1 <=> (Glc)1 (GlcNAc)2 (Man)9 (Asn)1. H2O + G00171 <=> D-Glucose + G00010 (R05980, EC 3.2.1.207). Catalysed by mannosyl-oligosaccharide alpha-1,3-glucosidase: GCS2alpha (110181874).
(3) (Glc)1 (GlcNAc)2 (Man)9 (Asn)1 <=> (GlcNAc)2 (Man)9 (Asn)1. H2O + G00010 <=> D-Glucose + G00011 (R05981, EC 3.2.1.207). Catalysed by mannosyl-oligosaccharide alpha-1,3-glucosidase: GCS2alpha.
(4) (GlcNAc)2 (Man)9 (Asn)1 <=> (GlcNAc)2 (Man)8 (Asn)1. H2O + G00011 <=> D-Mannose + G10694 (R06722, EC 3.2.1.209). Catalysed by endoplasmic reticulum Man9GlcNAc2 1,2-alpha-mannosidase: alpha-Man-Ib (110177400).
(5) (GlcNAc)2 (Man)8 (Asn)1 <=> (GlcNAc)2 (Man)5 (Asn)1. G10694 + 3 H2O <=> G00012 + 3 D-Mannose (R12479, EC 3.2.1.113). Catalysed by mannosyl-oligosaccharide alpha-1,2-mannosidase: alpha-Man-Ia (110175982), 110191097, alpha-Man-Ic (110191140).

## Molybdenum cofactor biosynthesis, GTP => molybdenum cofactor (module M00880, complete in this genome)
(1) GTP <=> (8S)-3',8-Cyclo-7,8-dihydroguanosine 5'-triphosphate. GTP + S-Adenosyl-L-methionine + Reduced acceptor <=> (8S)-3',8-Cyclo-7,8-dihydroguanosine 5'-triphosphate + 5'-Deoxyadenosine + L-Methionine + Acceptor (R09394, EC 4.1.99.22). Catalysed by GTP 3',8-cyclase / cyclic pyranopterin monophosphate synthase: Mocs1 (110178585).
(2) (8S)-3',8-Cyclo-7,8-dihydroguanosine 5'-triphosphate <=> Precursor Z. (8S)-3',8-Cyclo-7,8-dihydroguanosine 5'-triphosphate + H2O <=> Precursor Z + Diphosphate (R11372, EC 4.6.1.17). Catalysed by cyclic pyranopterin monophosphate synthase: 110181011; GTP 3',8-cyclase / cyclic pyranopterin monophosphate synthase: Mocs1.
(3) Precursor Z <=> Molybdopterin. Precursor Z + 2 Thiocarboxy-[sulfur-carrier protein] <=> Molybdopterin + 2 Sulfur-carrier protein (R09395, EC 2.8.1.12). Catalysed by molybdopterin synthase catalytic subunit: Mocs2B (110190526).
(4) Molybdopterin <=> Adenylated molybdopterin. ATP + Molybdopterin <=> Diphosphate + Adenylated molybdopterin (R09726, EC 2.7.7.75). Catalysed by gephyrin: cin (110176166).
(5) Adenylated molybdopterin <=> Molybdoenzyme molybdenum cofactor. Adenylated molybdopterin + Molybdate <=> Molybdoenzyme molybdenum cofactor + AMP + H2O (R09735, EC 2.10.1.1). Catalysed by gephyrin: cin.

## Guanine ribonucleotide degradation, GMP => Urate (module M00959, complete in this genome)
(1) GMP <=> Guanosine. GMP + H2O <=> Guanosine + Orthophosphate (R01227, EC 3.1.3.5). Catalysed by 5'-nucleotidase: Nt5b, 110189220; 5'-nucleotidase: NT5E-2, veil, 110180034.
(2) Guanosine <=> Guanine. Guanosine + Orthophosphate <=> Guanine + alpha-D-Ribose 1-phosphate (R02147, EC 2.4.2.1). Catalysed by purine-nucleoside phosphorylase: 110176936, 110188824.
(3) Guanine <=> Xanthine. Guanine + H2O <=> Xanthine + Ammonia (R01676, EC 3.5.4.3). Catalysed by guanine deaminase: DhpD (110188071).
(4) Xanthine <=> Urate. Reaction R02103 (ry, AOX1, 110191860, AOX3, 110191877), as in step 7 of module M00958. Alternatively: Reaction R02107 (ry, AOX1, 110191860, AOX3, 110191877), as in step 7 of module M00958.

## Adenine ribonucleotide biosynthesis, IMP => ADP,ATP (module M00049, complete in this genome)
(1) IMP <=> N6-(1,2-Dicarboxyethyl)-AMP. GTP + IMP + L-Aspartate <=> GDP + Orthophosphate + N6-(1,2-Dicarboxyethyl)-AMP (R01135, EC 6.3.4.4). Catalysed by adenylosuccinate synthase: Adss (110177223).
(2) N6-(1,2-Dicarboxyethyl)-AMP <=> AMP. N6-(1,2-Dicarboxyethyl)-AMP <=> Fumarate + AMP (R01083, EC 4.3.2.2). Catalysed by adenylosuccinate lyase: Adsl.
(3) AMP => ADP. ATP + AMP <=> 2 ADP (R00127, EC 2.7.4.3). Catalysed by adenylate kinase: 110181257, 110181263, Ak2 (110191659); adenylate kinase: Ak6 (110181919). Alternatively: Nucleoside triphosphate + AMP <=> NDP + ADP (R00333, EC 2.7.4.10). Catalysed by nucleoside-triphosphate--adenylate kinase: Ak3 (110187619).
(4) ADP <=> ATP. ATP + NDP <=> ADP + Nucleoside triphosphate (R00331, EC 2.7.4.6). Catalysed by nucleoside-diphosphate kinase: nmdyn-D6, awd, 110186370, nmdyn-D7.

## Inositol phosphate metabolism, PI=> PIP2 => Ins(1,4,5)P3 => Ins(1,3,4,5)P4 (module M00130, complete in this genome)
(1) 1-Phosphatidyl-D-myo-inositol <=> 1-Phosphatidyl-1D-myo-inositol 4-phosphate. ATP + 1-Phosphatidyl-D-myo-inositol <=> ADP + 1-Phosphatidyl-1D-myo-inositol 4-phosphate (R03361, EC 2.7.1.67). Catalysed by phosphatidylinositol 4-kinase A: Pi4KIIIalpha (110182586); phosphatidylinositol 4-kinase type 2: Pi4KIIalpha (110177266); phosphatidylinositol 4-kinase B: fwd (110178788).
(2) 1-Phosphatidyl-1D-myo-inositol 4-phosphate <=> 1-Phosphatidyl-D-myo-inositol 4,5-bisphosphate. ATP + 1-Phosphatidyl-1D-myo-inositol 4-phosphate <=> ADP + 1-Phosphatidyl-D-myo-inositol 4,5-bisphosphate (R03469, EC 2.7.1.68). Catalysed by 1-phosphatidylinositol-4-phosphate 5-kinase: PIP5K59B (110176561), sktl (110182970).
(3) 1-Phosphatidyl-D-myo-inositol 4,5-bisphosphate <=> D-myo-Inositol 1,4,5-trisphosphate. 1-Phosphatidyl-D-myo-inositol 4,5-bisphosphate + H2O <=> D-myo-Inositol 1,4,5-trisphosphate + 1,2-Diacyl-sn-glycerol (R03435, EC 3.1.4.11). Catalysed by phosphatidylinositol phospholipase C, gamma-1: sl (110181712); phosphatidylinositol phospholipase C, beta: norpA (110181675), Plc21C (110187592).
(4) D-myo-Inositol 1,4,5-trisphosphate <=> 1D-myo-Inositol 1,3,4,5-tetrakisphosphate. ATP + D-myo-Inositol 1,4,5-trisphosphate <=> ADP + 1D-myo-Inositol 1,3,4,5-tetrakisphosphate (R03433, EC 2.7.1.127). Catalysed by 1D-myo-inositol-triphosphate 3-kinase: IP3K1 (110177878), IP3K2 (110182551).

## Inositol phosphate metabolism, Ins(1,3,4,5)P4 => Ins(1,3,4)P3 => myo-inositol (module M00131, complete in this genome)
(1) 1D-myo-Inositol 1,3,4,5-tetrakisphosphate <=> 1D-myo-Inositol 1,3,4-trisphosphate. 1D-myo-Inositol 1,3,4,5-tetrakisphosphate + H2O <=> 1D-myo-Inositol 1,3,4-trisphosphate + Orthophosphate (R03430, EC 3.1.3.56). Catalysed by inositol polyphosphate 5-phosphatase INPP5A: 5PtaseI (110190986); inositol polyphosphate 5-phosphatase INPP5J/K: 110181516.
(2) 1D-myo-Inositol 1,3,4-trisphosphate <=> D-myo-Inositol 3,4-bisphosphate. 1D-myo-Inositol 1,3,4-trisphosphate + H2O <=> D-myo-Inositol 3,4-bisphosphate + Orthophosphate (R03427, EC 3.1.3.57). Catalysed by inositol polyphosphate 1-phosphatase: Ipp (110186462).
(3) D-myo-Inositol 3,4-bisphosphate <=> 1D-myo-Inositol 3-phosphate. D-myo-Inositol 3,4-bisphosphate + H2O <=> 1D-myo-Inositol 3-phosphate + Orthophosphate (R04372, EC 3.1.3.66). Catalysed by inositol polyphosphate-4-phosphatase: 110180629.
(4) 1D-myo-Inositol 3-phosphate <=> myo-Inositol. 1D-myo-Inositol 3-phosphate + H2O <=> myo-Inositol + Orthophosphate (R01187, EC 3.1.3.25). Catalysed by myo-inositol-1(or 4)-monophosphatase: 110189859, 110189860, 110189861, 110189862, 110190295, 110190296.

## Glycosaminoglycan biosynthesis, linkage tetrasaccharide (module M00057, complete in this genome)
(1) [Protein]-L-serine <=> (Xyl)1 (Ser)1. UDP-D-xylose + [Protein]-L-serine <=> UDP + G00154 (R05925, EC 2.4.2.26). Catalysed by protein xylosyltransferase: oxt (110188878).
(2) (Xyl)1 (Ser)1 <=> (Gal)1 (Xyl)1 (Ser)1. UDP-D-galactose + G00154 <=> UDP + G00155 (R05926, EC 2.4.1.133). Catalysed by xylosylprotein 4-beta-galactosyltransferase: beta4GalT7 (110190568).
(3) (Gal)1 (Xyl)1 (Ser)1 <=> (Gal)2 (Xyl)1 (Ser)1. UDP-D-galactose + G00155 <=> UDP + G00156 (R05927, EC 2.4.1.134). Catalysed by galactosylxylosylprotein 3-beta-galactosyltransferase: beta3GalTII (110182817).
(4) (Gal)2 (Xyl)1 (Ser)1 <=> (Gal)2 (GlcA)1 (Xyl)1 (Ser)1. UDP-D-glucuronate + G00156 <=> UDP + G00157 (R05928, EC 2.4.1.135). Catalysed by galactosylgalactosylxylosylprotein 3-beta-glucuronosyltransferase 3: GlcAT-I (110181804).

## Glycine cleavage system (module M00621, complete in this genome)
(1) Glycine + Lipoylprotein <=> [Protein]-S8-aminomethyldihydrolipoyllysine + CO2 (R03425, EC 1.4.4.2). Catalysed by glycine cleavage system P protein (glycine dehydrogenase): 110186158.
(2) [Protein]-S8-aminomethyldihydrolipoyllysine + Tetrahydrofolate <=> Dihydrolipoylprotein + 5,10-Methylenetetrahydrofolate + Ammonia (R04125, EC 2.1.2.10). Catalysed by glycine cleavage system T protein (aminomethyltransferase): 110183431.
(3) Dihydrolipoylprotein <=> Lipoylprotein. Dihydrolipoylprotein + NAD+ <=> Lipoylprotein + NADH + H+ (R03815, EC 1.8.1.4). Catalysed by dihydrolipoyl dehydrogenase: 110178959.
(4) From the substrate of step 2: Glycine + Tetrahydrofolate <=> Ammonia + 5,10-Methylenetetrahydrofolate. Glycine + Tetrahydrofolate + NAD+ <=> 5,10-Methylenetetrahydrofolate + Ammonia + CO2 + NADH + H+ (R01221, EC 1.4.1.27). Catalysed by glycine cleavage system P protein (glycine dehydrogenase): 110186158; dihydrolipoyl dehydrogenase: 110178959; glycine cleavage system T protein (aminomethyltransferase): 110183431; glycine cleavage system H protein: ppl (110189972).

## Fatty acid biosynthesis, initiation (module M00082, complete in this genome)
(1) Acetyl-CoA <=> Malonyl-CoA. ATP + Acetyl-CoA + HCO3- <=> ADP + Orthophosphate + Malonyl-CoA (R00742, EC 6.4.1.2). Catalysed by acetyl-CoA carboxylase / biotin carboxylase 1: ACC (110182965).
(2) Malonyl-CoA <=> Malonyl-[acyl-carrier protein]. Malonyl-CoA + Acyl-carrier protein <=> CoA + Malonyl-[acyl-carrier protein] (R01626, EC 2.3.1.39, 2.3.1.85). Catalysed by [acyl-carrier-protein] S-malonyltransferase: beg (110190374); fatty acid synthase, animal type: 110180482, FASN1, FASN2.
(3) From the substrate of step 1: Acetyl-CoA <=> Acetyl-[acyl-carrier protein]. Acetyl-CoA + Acyl-carrier protein <=> CoA + Acetyl-[acyl-carrier protein] (R01624, EC 2.3.1.85). Catalysed by fatty acid synthase, animal type: 110180482, FASN1, FASN2.
(4) Acetyl-[acyl-carrier protein] + Malonyl-[acyl-carrier protein] <=> Acetoacetyl-[acp]. Reaction R04355 (110180482, FASN1, FASN2, 110187970), as in step 1 of module M00083.

## Triacylglycerol biosynthesis (module M00089, complete in this genome)
(1) sn-Glycerol 3-phosphate <=> 1-Acyl-sn-glycerol 3-phosphate. sn-Glycerol 3-phosphate + Acyl-CoA <=> 1-Acyl-sn-glycerol 3-phosphate + CoA (R00851, EC 2.3.1.15). Catalysed by glycerol-3-phosphate O-acyltransferase 1/2: mino (110188398); glycerol-3-phosphate O-acyltransferase 3/4: 110176085, Gpat4 (110191547).
(2) 1-Acyl-sn-glycerol 3-phosphate <=> Phosphatidate. Phosphatidate + CoA <=> 1-Acyl-sn-glycerol 3-phosphate + Acyl-CoA (R02241, EC 2.3.1.51). Catalysed by lysophosphatidate acyltransferase: Agpat1 (110180575); lysophospholipid acyltransferase 1/2: oys (110178010); lysophosphatidic acid acyltransferase / lysophosphatidylinositol acyltransferase: Agpat4 (110188380), Agpat3 (110188601), 110189440.
(3) Phosphatidate <=> 1,2-Diacyl-sn-glycerol. Phosphatidate + H2O <=> 1,2-Diacyl-sn-glycerol + Orthophosphate (R02239, EC 3.1.3.4). Catalysed by phospholipid phosphatase: wun (110176841), wun2 (110176898), 110190040, 110190330, 110190331, laza (110190332), 110190333; phosphatidate phosphatase LPIN: Lpin (110182415).
(4) 1,2-Diacyl-sn-glycerol <=> Triacylglycerol. Triacylglycerol + CoA <=> 1,2-Diacyl-sn-glycerol + Acyl-CoA (R02251, EC 2.3.1.20). Catalysed by diacylglycerol O-acyltransferase 1: mdy (110184937).

## UDP-GlcNAc biosynthesis, eukaryotes, Fru-6P => UDP-GlcNAc (module M00892, complete in this genome)
(1) D-Fructose 6-phosphate <=> D-Glucosamine 6-phosphate. L-Glutamine + D-Fructose 6-phosphate <=> L-Glutamate + D-Glucosamine 6-phosphate (R00768, EC 2.6.1.16). Catalysed by glutamine---fructose-6-phosphate transaminase (isomerizing): Gfat2 (110176415), 110187898.
(2) D-Glucosamine 6-phosphate <=> N-Acetyl-D-glucosamine 6-phosphate. Acetyl-CoA + D-Glucosamine 6-phosphate <=> CoA + N-Acetyl-D-glucosamine 6-phosphate (R02058, EC 2.3.1.4). Catalysed by glucosamine-phosphate N-acetyltransferase: Gnpnat (110189033).
(3) N-Acetyl-D-glucosamine 6-phosphate <=> N-Acetyl-alpha-D-glucosamine 1-phosphate (R08193, EC 5.4.2.3). Catalysed by phosphoacetylglucosamine mutase: nst (110190541).
(4) N-Acetyl-alpha-D-glucosamine 1-phosphate <=> UDP-N-acetyl-alpha-D-glucosamine. UTP + N-Acetyl-alpha-D-glucosamine 1-phosphate <=> Diphosphate + UDP-N-acetyl-alpha-D-glucosamine (R00416, EC 2.7.7.23). Catalysed by UDP-N-acetylglucosamine/UDP-N-acetylgalactosamine diphosphorylase: mmy (110185040).

## Proline metabolism (module M00972, complete in this genome)
(1) L-Ornithine <=> L-Glutamate 5-semialdehyde. L-Ornithine + 2-Oxoglutarate <=> L-Glutamate 5-semialdehyde + L-Glutamate (R00667, EC 2.6.1.13). Catalysed by ornithine--oxo-acid transaminase: 110187847, Oat (110190054).
(2) L-Glutamate 5-semialdehyde <=> (S)-1-Pyrroline-5-carboxylate. L-Glutamate 5-semialdehyde <=> (S)-1-Pyrroline-5-carboxylate + H2O (R03314). Non-enzymatic.
(3) (S)-1-Pyrroline-5-carboxylate <=> L-Proline. L-Proline + NAD+ <=> (S)-1-Pyrroline-5-carboxylate + NADH + H+ (R01248, EC 1.5.1.2). Catalysed by pyrroline-5-carboxylate reductase: P5cr-2 (110187851), P5cr (110191177). Alternatively: L-Proline + NADP+ <=> (S)-1-Pyrroline-5-carboxylate + NADPH + H+ (R01251, EC 1.5.1.2). Catalysed by pyrroline-5-carboxylate reductase: P5cr-2, P5cr.
(4) L-Proline <=> (S)-1-Pyrroline-5-carboxylate. L-Proline + Quinone <=> (S)-1-Pyrroline-5-carboxylate + Hydroquinone (R01253, EC 1.5.5.2). Catalysed by proline dehydrogenase: slgA (110181663).

## GPI-anchor remodeling (module M00983, complete in this genome)
(1) C22970 <=> C22971. C22970 + H2O <=> C22971 + Hexadecanoic acid (R13398, EC 3.-.-.-). Catalysed by GPI inositol-deacylase: PGAP1 (110182567).
(2) C22971 <=> C22963. C22971 + H2O <=> C22963 + Ethanolamine phosphate (R13399, EC 3.1.-.-). Catalysed by ethanolamine phosphate phosphodiesterase: PGAP5 (110176879).
(3) C22963 <=> C22964. C22963 + H2O <=> C22964 + Unsaturated fatty acid (R13394, EC 3.1.1.-). Catalysed by post-GPI attachment to proteins factor 3: PGAP3 (110189731).
(4) C22964 <=> C22965. C22964 + Stearoyl-CoA <=> C22965 + CoA (R13396, EC 2.3.1.-). Catalysed by post-GPI attachment to proteins factor 2: 110178146, PGAP2 (110178147), 110182089, 110190048.

## Serine biosynthesis, glycerate-3P => serine (module M00020, complete in this genome)
(1) 3-Phospho-D-glycerate <=> 3-Phosphonooxypyruvate. 3-Phospho-D-glycerate + NAD+ <=> 3-Phosphonooxypyruvate + NADH + H+ (R01513, EC 1.1.1.95). Catalysed by D-3-phosphoglycerate dehydrogenase / 2-oxoglutarate reductase: 110183151.
(2) 3-Phosphonooxypyruvate <=> O-Phospho-L-serine. O-Phospho-L-serine + 2-Oxoglutarate <=> 3-Phosphonooxypyruvate + L-Glutamate (R04173, EC 2.6.1.52). Catalysed by phosphoserine aminotransferase: 110186945.
(3) O-Phospho-L-serine <=> L-Serine. O-Phospho-L-serine + H2O <=> L-Serine + Orthophosphate (R00582, EC 3.1.3.3). Catalysed by phosphoserine phosphatase: aay (110190632).

## GABA (gamma-Aminobutyrate) shunt (module M00027, complete in this genome)
(1) L-Glutamate <=> 4-Aminobutanoate. L-Glutamate <=> 4-Aminobutanoate + CO2 (R00261, EC 4.1.1.15). Catalysed by glutamate decarboxylase: Gad1 (110178682).
(2) 4-Aminobutanoate <=> Succinate semialdehyde. 4-Aminobutanoate + 2-Oxoglutarate <=> Succinate semialdehyde + L-Glutamate (R01648, EC 2.6.1.19). Catalysed by 4-aminobutyrate aminotransferase / (S)-3-amino-2-methylpropionate transaminase: Gabat (110189958).
(3) Succinate semialdehyde <=> Succinate. Succinate semialdehyde + NAD+ + H2O <=> Succinate + NADH + H+ (R00713, EC 1.2.1.24). Catalysed by succinate-semialdehyde dehydrogenase: Ssadh (110191764).

## C10-C20 isoprenoid biosynthesis, non-plant eukaryotes (module M00367, complete in this genome)
(1) Dimethylallyl diphosphate + Isopentenyl diphosphate <=> Geranyl diphosphate. Dimethylallyl diphosphate + Isopentenyl diphosphate <=> Diphosphate + Geranyl diphosphate (R01658, EC 2.5.1.1). Catalysed by farnesyl diphosphate synthase: Fpps (110179328); geranylgeranyl diphosphate synthase, type III: qm (110190817).
(2) Geranyl diphosphate + Isopentenyl diphosphate <=> trans,trans-Farnesyl diphosphate. Geranyl diphosphate + Isopentenyl diphosphate <=> Diphosphate + trans,trans-Farnesyl diphosphate (R02003, EC 2.5.1.10). Catalysed by farnesyl diphosphate synthase: Fpps; geranylgeranyl diphosphate synthase, type III: qm.
(3) trans,trans-Farnesyl diphosphate + Isopentenyl diphosphate <=> Geranylgeranyl diphosphate. trans,trans-Farnesyl diphosphate + Isopentenyl diphosphate <=> Diphosphate + Geranylgeranyl diphosphate (R02061, EC 2.5.1.29). Catalysed by geranylgeranyl diphosphate synthase, type III: qm.

## Methionine degradation (module M00035, complete in this genome)
(1) L-Methionine <=> S-Adenosyl-L-methionine. Reaction R00177 (Sam-S), as in step 1 of module M00034.
(2) S-Adenosyl-L-methionine <=> S-Adenosyl-L-homocysteine. Reaction R04858. No gene is listed for this step.
(3) S-Adenosyl-L-homocysteine <=> L-Homocysteine. S-Adenosyl-L-homocysteine + H2O <=> Adenosine + L-Homocysteine (R00192, EC 3.13.2.1). Catalysed by adenosylhomocysteinase: Ahcy (110184529), AhcyL1 (110185332), AhcyL2 (110190849).
(4) L-Serine + L-Homocysteine <=> L-Cystathionine. L-Serine + L-Homocysteine <=> L-Cystathionine + H2O (R01290, EC 4.2.1.22). Catalysed by cystathionine beta-synthase: Cbs (110175927).

## Glycosaminoglycan biosynthesis, chondroitin sulfate backbone (module M00058, complete in this genome)
(1) (Gal)2 (GlcA)1 (Xyl)1 (Ser)1 <=> (Gal)2 (GalNAc)1 (GlcA)1 (Xyl)1 (Ser)1. UDP-N-acetyl-D-galactosamine + G00157 <=> UDP + G00158 (R05929, EC 2.4.1.174). Catalysed by chondroitin sulfate N-acetylgalactosaminyltransferase 1/2: Csgalnact (110178256).
(2) (Gal)2 (GalNAc)1 (GlcA)1 (Xyl)1 (Ser)1 <=> (Gal)2 (GalNAc)1 (GlcA)2 (Xyl)1 (Ser)1. UDP-D-glucuronate + G00158 <=> UDP + G00159 (R05931, EC 2.4.1.226). Catalysed by chondroitin polymerizing factor: Chpf (110183519); chondroitin sulfate synthase: Chsy (110187138).
(3) (Gal)2 (GalNAc)1 (GlcA)2 (Xyl)1 (Ser)1 <=> (Gal)2 (GalNAc)2 (GlcA)2 (Xyl)1 (Ser)1. UDP-N-acetyl-D-galactosamine + G00159 <=> UDP + G00160 (R05932, EC 2.4.1.175). Catalysed by chondroitin polymerizing factor: Chpf; chondroitin sulfate synthase: Chsy.

## Glycosaminoglycan biosynthesis, heparan sulfate backbone (module M00059, complete in this genome)
(1) (Gal)2 (GlcA)1 (Xyl)1 (Ser)1 <=> (Gal)2 (GlcA)1 (GlcNAc)1 (Xyl)1 (Ser)1. UDP-N-acetyl-D-glucosamine + G00157 <=> UDP + G00162 (R05930, EC 2.4.1.223). Catalysed by alpha-1,4-N-acetylglucosaminyltransferase EXTL3: botv (110184038).
(2) (Gal)2 (GlcA)1 (GlcNAc)1 (Xyl)1 (Ser)1 <=> (Gal)2 (GlcA)2 (GlcNAc)1 (Xyl)1 (Ser)1. UDP-D-glucuronate + G00162 <=> UDP + G00163 (R05935, EC 2.4.1.225). Catalysed by glucuronyl/N-acetylglucosaminyl transferase EXT1: ttv (110177800); glucuronyl/N-acetylglucosaminyl transferase EXT2: sotv (110178267).
(3) (Gal)2 (GlcA)2 (GlcNAc)1 (Xyl)1 (Ser)1 <=> (Gal)2 (GlcA)2 (GlcNAc)2 (Xyl)1 (Ser)1. UDP-N-acetyl-D-glucosamine + G00163 <=> UDP + G00164 (R05936, EC 2.4.1.224). Catalysed by alpha-1,4-N-acetylglucosaminyltransferase EXTL3: botv.

## Proline biosynthesis, glutamate => proline (module M00015, complete in this genome)
(1) L-Glutamate <=> L-Glutamyl 5-phosphate. ATP + L-Glutamate <=> ADP + L-Glutamyl 5-phosphate (R00239, EC 2.7.2.11). Catalysed by delta-1-pyrroline-5-carboxylate synthetase: P5CS (110179842).
(2) L-Glutamyl 5-phosphate <=> L-Glutamate 5-semialdehyde. L-Glutamate 5-semialdehyde + Orthophosphate + NADP+ <=> L-Glutamyl 5-phosphate + NADPH + H+ (R03313, EC 1.2.1.41). Catalysed by delta-1-pyrroline-5-carboxylate synthetase: P5CS.
(3) L-Glutamate 5-semialdehyde <=> (S)-1-Pyrroline-5-carboxylate. L-Glutamate 5-semialdehyde <=> (S)-1-Pyrroline-5-carboxylate + H2O (R03314). Non-enzymatic.
(4) (S)-1-Pyrroline-5-carboxylate <=> L-Proline. Reaction R01251 (P5cr-2, P5cr), as in step 3 of module M00972.

## Acylglycerol degradation (module M00098, complete in this genome)
(1) Triacylglycerol <=> 1,2-Diacyl-sn-glycerol. Triacylglycerol + H2O <=> 1,2-Diacyl-sn-glycerol + Fatty acid (R02250, EC 3.1.1.3). Catalysed by pancreatic triacylglycerol lipase: 110183831, 110184964, 110186749; gastric triacylglycerol lipase: mag (110184638), 110186910.
(2) 1,2-Diacyl-sn-glycerol <=> 1-Acylglycerol. 1,2-Diacyl-sn-glycerol + H2O <=> 1-Acylglycerol + Fatty acid (R02687, EC 3.1.1.3). Catalysed by pancreatic triacylglycerol lipase: 110183831, 110184964, 110186749; gastric triacylglycerol lipase: mag, 110186910.
(3) 1-Acylglycerol <=> Glycerol. 1-Acylglycerol + H2O <=> Glycerol + Fatty acid (R01351, EC 3.1.1.23). Catalysed by abhydrolase domain-containing protein 16A: 110183554.

## UDP-Glc biosynthesis, Glc => UDP-Glc (module M00549, complete in this genome)
(1) alpha-D-Glucose <=> alpha-D-Glucose 6-phosphate. Reaction R01786 (Hex-C, Hex-A, Hex-t2, Hex-t1), as in step 1 of module M00001.
(2) alpha-D-Glucose 6-phosphate <=> D-Glucose 1-phosphate. D-Glucose 1-phosphate <=> alpha-D-Glucose 6-phosphate (R00959, EC 5.4.2.2). Catalysed by phosphoglucomutase: Pgm2a (110188995), Pgm1 (110190813); phosphoglucomutase / phosphopentomutase: Pgm2b (110178483).
(3) D-Glucose 1-phosphate <=> UDP-glucose. UTP + D-Glucose 1-phosphate <=> Diphosphate + UDP-glucose (R00289, EC 2.7.7.9). Catalysed by UTP--glucose-1-phosphate uridylyltransferase: UGP (110190819).

## Phosphatidylethanolamine (PE) biosynthesis, ethanolamine => PE (module M00092, complete in this genome)
(1) Ethanolamine <=> Ethanolamine phosphate. ATP + Ethanolamine <=> ADP + Ethanolamine phosphate (R01468, EC 2.7.1.82). Catalysed by ethanolamine kinase: eas (110184254); choline/ethanolamine kinase: 110185085.
(2) Ethanolamine phosphate <=> CDP-ethanolamine. CTP + Ethanolamine phosphate <=> Diphosphate + CDP-ethanolamine (R02038, EC 2.7.7.14). Catalysed by ethanolamine-phosphate cytidylyltransferase: Pect (110185708).
(3) CDP-ethanolamine <=> Phosphatidylethanolamine. CDP-ethanolamine + 1,2-Diacyl-sn-glycerol <=> CMP + Phosphatidylethanolamine (R02057, EC 2.7.8.1). Catalysed by ethanolaminephosphotransferase: 110176851, 110185953.

## Glycogen biosynthesis, glucose-1P => glycogen/starch (module M00854, complete in this genome)
(1) D-Glucose 1-phosphate <=> UDP-glucose. Reaction R00289 (UGP), as in step 3 of module M00549.
(2) UDP-glucose <=> Amylose. UDP-glucose + Amylose <=> UDP + Amylose (R00292, EC 2.4.1.11). Catalysed by glycogen synthase: GlyS (110188396); glycogenin: Gyg (110181131).
(3) From the substrate of step 1: D-Glucose 1-phosphate <=> ADP-glucose. Reaction R00948. No gene is listed for this step.
(4) ADP-glucose <=> Amylose. Reaction R02421. No gene is listed for this step.
(5) Amylose <=> Starch (R02110, EC 2.4.1.18). Catalysed by 1,4-alpha-glucan branching enzyme: AGBE (110179191).

## Lipoic acid biosynthesis, animals and bacteria, octanoyl-ACP => dihydrolipoyl-H => dihydrolipoyl-E2 (module M00883, complete in this genome)
(1) Octanoyl-[acp] <=> [Glycine cleavage system H]-N6-octanoyl-L-lysine. Octanoyl-[acp] + Glycine cleavage system H <=> [Glycine cleavage system H]-N6-octanoyl-L-lysine + Acyl-carrier protein (R12428, EC 2.3.1.181). Catalysed by lipoyl(octanoyl) transferase 2: Lipt2 (110189071).
(2) [Glycine cleavage system H]-N6-octanoyl-L-lysine <=> Dihydrolipoylprotein. [Glycine cleavage system H]-N6-octanoyl-L-lysine + [Fe-S] cluster scaffold protein carrying a [4Fe-4S]2+ cluster + 2 S-Adenosyl-L-methionine + 2 Reduced [2Fe-2S] ferredoxin + 8 H+ <=> Dihydrolipoylprotein + [Fe-S] cluster scaffold protein + 2 Hydrogen sulfide + 4 Fe2+ + 2 L-Methionine + 2 5'-Deoxyadenosine + 2 Oxidized [2Fe-2S] ferredoxin (R12424, EC 2.8.1.8). Catalysed by lipoyl synthase: Las (110184666).
(3) Dihydrolipoylprotein <=> Enzyme N6-(dihydrolipoyl)lysine. Dihydrolipoylprotein + Lipoyl-carrier protein E2 <=> Glycine cleavage system H + Enzyme N6-(dihydrolipoyl)lysine (R12432, EC 2.3.1.204). Catalysed by lipoyltransferase 1: Lipt1 (110176337).

## Molting hormone biosynthesis, insects, 2,22,25-trideoxyecdysone => ecdysone => 20-hydroxyecdysone (module M01013, complete in this genome)
(1) 2,22,25-Trideoxyecdysone <=> 2,22-Dideoxyecdysone (R08133, EC 1.14.-.-). Catalysed by ecdysteroid 25-hydroxylase: phtm (110181858).
(2) 2,22-Dideoxyecdysone <=> 2-Deoxyecdysone. 2,22-Dideoxyecdysone + Oxygen + 2 Reduced adrenal ferredoxin + 2 H+ <=> 2-Deoxyecdysone + 2 Oxidized adrenal ferredoxin + H2O (R08134, EC 1.14.15.44). Catalysed by 3-dehydro-2,22-dideoxyecdysone 22-hydroxylase: dib (110178636).
(3) 2-Deoxyecdysone <=> Ecdysone (R08135, EC 1.14.-.-). Catalysed by ecdysteroid 2-hydroxylase: sad (110188599).
(4) Ecdysone <=> 20-Hydroxyecdysone. Ecdysone + Reduced acceptor + Oxygen <=> 20-Hydroxyecdysone + Acceptor + H2O (R02374, EC 1.14.99.22). Catalysed by ecdysone 20-monooxygenase: shd (110182778).

## GDP-Man biosynthesis, Man => GDP-Man (module M01015, complete in this genome)
(1) D-Mannose <=> D-Mannose 6-phosphate. ATP + D-Mannose <=> ADP + D-Mannose 6-phosphate (R01326, EC 2.7.1.1). Catalysed by hexokinase: Hex-C, Hex-A, Hex-t2, Hex-t1.
(2) D-Mannose 6-phosphate <=> D-Mannose 1-phosphate (R01818, EC 5.4.2.8). Catalysed by phosphomannomutase: Pmm2 (110190490).
(3) D-Mannose 1-phosphate <=> GDP-mannose. GTP + D-Mannose 1-phosphate <=> Diphosphate + GDP-mannose (R00885, EC 2.7.7.13). Catalysed by mannose-1-phosphate guanylyltransferase: Gmppa (110178296), Gmppb (110187744).

## Polyamine biosynthesis, arginine => ornithine => putrescine (module M00134, complete in this genome)
(1) L-Arginine <=> L-Ornithine. L-Arginine + H2O <=> L-Ornithine + Urea (R00551, EC 3.5.3.1). Catalysed by arginase: arg (110183078).
(2) L-Ornithine <=> Putrescine. L-Ornithine <=> Putrescine + CO2 (R00670, EC 4.1.1.17). Catalysed by ornithine decarboxylase: 110182897.

## GABA biosynthesis, eukaryotes, putrescine => GABA (module M00135, complete in this genome)
(1) Putrescine <=> N-Acetylputrescine. Reaction R01156. No gene is listed for this step.
(2) N-Acetylputrescine <=> N4-Acetylaminobutanal. N-Acetylputrescine + H2O + Oxygen <=> N4-Acetylaminobutanal + Ammonia + Hydrogen peroxide (R04025, EC 1.4.3.4). Catalysed by monoamine oxidase: shps (110176448).
(3) N4-Acetylaminobutanal <=> 4-Acetamidobutanoate. N4-Acetylaminobutanal + NAD+ + H2O <=> 4-Acetamidobutanoate + NADH + H+ (R05050, EC 1.2.1.3). Catalysed by aldehyde dehydrogenase (NAD+): Aldh (110183748), 110186575; aldehyde dehydrogenase family 7 member A1: Aldh7A1 (110190220).
(4) 4-Acetamidobutanoate <=> 4-Aminobutanoate. Reaction R01987. No gene is listed for this step.

## Glutathione biosynthesis, glutamate => glutathione (module M00118, complete in this genome)
(1) L-Glutamate <=> gamma-L-Glutamyl-L-cysteine. ATP + L-Glutamate + L-Cysteine <=> ADP + Orthophosphate + gamma-L-Glutamyl-L-cysteine (R00894, EC 6.3.2.2). Catalysed by glutamate---cysteine ligase catalytic subunit: Gclc (110184219); glutamate---cysteine ligase regulatory subunit: Gclm (110177347).
(2) gamma-L-Glutamyl-L-cysteine <=> Glutathione. ATP + gamma-L-Glutamyl-L-cysteine + Glycine <=> ADP + Orthophosphate + Glutathione (R00497, EC 6.3.2.3). Catalysed by glutathione synthase: Gss2 (110184287).

## Sphingosine degradation (module M00100, complete in this genome)
(1) Sphingosine <=> Sphingosine 1-phosphate. Sphingosine + ATP <=> Sphingosine 1-phosphate + ADP (R01926, EC 2.7.1.91). Catalysed by sphingosine kinase: Sk2 (110185292), Sk1 (110191973).
(2) Sphingosine 1-phosphate <=> Ethanolamine phosphate. Sphingosine 1-phosphate <=> Ethanolamine phosphate + Hexadecenal (R06516, EC 4.1.2.27). Catalysed by sphinganine-1-phosphate aldolase: Sply (110179656).

## Glycogen degradation, glycogen => glucose-6P (module M00855, complete in this genome)
(1) Starch <=> D-Glucose 1-phosphate. Starch + Orthophosphate <=> Amylose + D-Glucose 1-phosphate (R02111, EC 2.4.1.1). Catalysed by glycogen phosphorylase: Glyp (110182260); glycogen debranching enzyme: 110180042.
(2) D-Glucose 1-phosphate <=> D-Glucose 6-phosphate (R08639, EC 5.4.2.2). Catalysed by phosphoglucomutase: Pgm2a, Pgm1.

## GDP-L-Fuc biosynthesis, GDP-Man => GDP-L-Fuc (module M01016, complete in this genome)
(1) GDP-mannose <=> GDP-4-dehydro-6-deoxy-D-mannose. GDP-mannose <=> GDP-4-dehydro-6-deoxy-D-mannose + H2O (R00888, EC 4.2.1.47). Catalysed by GDPmannose 4,6-dehydratase: Gmd (110182332).
(2) GDP-4-dehydro-6-deoxy-D-mannose <=> GDP-L-fucose. GDP-L-fucose + NADP+ <=> GDP-4-dehydro-6-deoxy-D-mannose + NADPH + H+ (R05692, EC 1.1.1.271). Catalysed by GDP-L-fucose synthase: Gmer (110176053).
